SRR9222236.asm1 (Gibbons-Lab/2021_microbiome_course_data): Pentose phosphate pathway
Organism: an organism or community that the file does not name
14 reactions and 15 genes.
The model file names no subsystems; reactions are grouped by the subsystem or pathway that their identifiers have in BiGG, VMH, KEGG or MetaCyc, so a group may be only a fragment of its pathway.

1. Glucose 6 phosphate isomerase, EC 5.1.3.15, 5.3.1.9
   D-Glucose 6-phosphate <-> Beta D glucose 6 phosphate  (cytosol)
   Genes: k79_96_21

2. Beta-D-Glucose-6-phosphate NADP+ 1-oxoreductase, EC 1.1.1.363, 1.1.1.49
   Beta D glucose 6 phosphate + NADP+ -> 6-phospho-D-glucono-1,5-lactone + H+ + NADPH  (cytosol)

3. 6-phosphogluconolactonase, EC 3.1.1.31
   6-phospho-D-glucono-1,5-lactone + H2O -> 6-Phospho-D-gluconate + H+  (cytosol)
   Genes: k79_17_35

4. 6-phosphogluconate dehydratase, EC 4.2.1.12
   6-Phospho-D-gluconate -> 2-Dehydro-3-deoxy-D-gluconate 6-phosphate + H2O  (cytosol)
   Genes: k79_23_13

5. 2-dehydro-3-deoxy-phosphogluconate aldolase, EC 4.1.2.14, 4.1.2.55
   2-Dehydro-3-deoxy-D-gluconate 6-phosphate -> Glyceraldehyde 3-phosphate + Pyruvate  (cytosol)
   Genes: k79_24_14

6. Transketolase, EC 2.2.1.1
   Alpha-D-Ribose 5-phosphate + D-Xylulose 5-phosphate <-> Glyceraldehyde 3-phosphate + Sedoheptulose 7-phosphate  (cytosol)
   Genes: k79_61_57

7. Transketolase, EC 2.2.1.1
   D-Erythrose 4-phosphate + D-Xylulose 5-phosphate <-> D-Fructose 6-phosphate + Glyceraldehyde 3-phosphate  (cytosol)
   Genes: k79_61_57

8. Phosphofructokinase (s7p), EC 2.7.1.11
   ATP + Sedoheptulose 7-phosphate -> ADP + H+ + Sedoheptulose 1,7-bisphosphate  (cytosol)
   Genes: k79_39_12

9. Sedoheptulose 1,7-bisphosphate D-glyceraldehyde-3-phosphate-lyase, EC 4.1.2.13
   Sedoheptulose 1,7-bisphosphate <-> Dihydroxyacetone phosphate + D-Erythrose 4-phosphate  (cytosol)
   Genes: k79_106_23 or k79_77_13

10. Sedoheptulose-bisphosphatase, EC 3.1.3.11, 3.1.3.37
   H2O + Sedoheptulose 1,7-bisphosphate -> Phosphate + Sedoheptulose 7-phosphate  (cytosol)
   Genes: k79_32_2 or k79_42_52

11. Phosphogluconate dehydrogenase, EC 1.1.1.351, 1.1.1.44
   6-Phospho-D-gluconate + NADP+ -> CO2 + NADPH + D-Ribulose 5-phosphate  (cytosol)
   Genes: k79_39_27

12. Ribulose 5-phosphate 3-epimerase, EC 5.1.3.1
   D-Ribulose 5-phosphate <-> D-Xylulose 5-phosphate  (cytosol)
   Genes: k79_99_6

13. Ribose-5-phosphate isomerase, EC 5.3.1.6
   Alpha-D-Ribose 5-phosphate <-> D-Ribulose 5-phosphate  (cytosol)
   Genes: k79_125_5 or k79_17_83

14. PPM2_2
   2-deoxy-alpha-D-ribose 1-phosphate -> 2-Deoxy-D-ribose 5-phosphate + 2 H+  (cytosol)
   Genes: k79_37_59

Genes: k79_24_14, k79_23_13, k79_106_23, k79_77_13, k79_96_21, k79_39_27, k79_39_12, k79_17_35, k79_37_59, k79_99_6, k79_125_5, k79_17_83, k79_32_2, k79_42_52, k79_61_57